A KEGG organism pathway
Organism: Synechococcus sp. LA31 (Prokaryotes > Bacteria > Cyanobacteriota > Synechococcus)
The steps and any description are KEGG's general ones. This genome's genes are matched to them by orthology.
Only part of this genome's gene assignments is listed here.

[Reaction sequence 1]
Step 1: GDP-mannose => GDP-4-dehydro-6-deoxy-D-mannose. GDP-mannose <=> GDP-4-dehydro-6-deoxy-D-mannose + H2O (R00888, EC 4.2.1.47). Catalysed by GDPmannose 4,6-dehydratase: KJJ24_06450.
Step 2: GDP-4-dehydro-6-deoxy-D-mannose => GDP-L-fucose. GDP-L-fucose + NADP+ <=> GDP-4-dehydro-6-deoxy-D-mannose + NADPH + H+ (R05692, EC 1.1.1.271). Catalysed by GDP-L-fucose synthase: KJJ24_06410.

[Reaction sequence 2 (genes listed for only part of it)]
Step 1: D-Fructose 6-phosphate <=> D-Mannose 6-phosphate. D-Mannose 6-phosphate <=> D-Fructose 6-phosphate (R00772, EC 5.3.1.8). Catalysed by mannose-6-phosphate isomerase: KJJ24_06910; mannose-1-phosphate guanylyltransferase / mannose-6-phosphate isomerase: KJJ24_11000.
Step 2: D-Mannose 6-phosphate <=> D-Mannose 1-phosphate. Reaction R01818.
Step 3: D-Mannose 1-phosphate => GDP-mannose. GTP + D-Mannose 1-phosphate <=> Diphosphate + GDP-mannose (R00885, EC 2.7.7.13). Catalysed by mannose-1-phosphate guanylyltransferase: KJJ24_13300; mannose-1-phosphate guanylyltransferase / mannose-6-phosphate isomerase: KJJ24_11000.

[Further reactions]
  D-Fructose => D-Fructose 6-phosphate. ATP + D-Fructose <=> ADP + D-Fructose 6-phosphate (R00760, EC 2.7.1.4). Catalysed by fructokinase: KJJ24_11165.
  D-Fructose 1,6-bisphosphate => D-Fructose 6-phosphate. D-Fructose 1,6-bisphosphate + H2O <=> D-Fructose 6-phosphate + Orthophosphate (R00762, EC 3.1.3.11). Catalysed by fructose-1,6-bisphosphatase II / sedoheptulose-1,7-bisphosphatase: glpX (KJJ24_03905).
  D-Fructose 1,6-bisphosphate <=> D-Glyceraldehyde 3-phosphate. D-Fructose 1,6-bisphosphate <=> Glycerone phosphate + D-Glyceraldehyde 3-phosphate (R01068, EC 4.1.2.13). Catalysed by fructose-bisphosphate aldolase, class I: KJJ24_04925; fructose-bisphosphate aldolase, class II: fba (KJJ24_05320).
  D-Glyceraldehyde 3-phosphate <=> Glycerone phosphate (R01015, EC 5.3.1.1). Catalysed by triosephosphate isomerase (TIM): tpiA (KJJ24_05720).
  D-Fructose 1-phosphate <=> Glycerone phosphate + D-Glyceraldehyde (R02568, EC 4.1.2.13). Catalysed by fructose-bisphosphate aldolase, class I: KJJ24_04925; fructose-bisphosphate aldolase, class II: fba.
  L-Fuculose 1-phosphate => (S)-Lactaldehyde + Glycerone phosphate. L-Fuculose 1-phosphate <=> Glycerone phosphate + (S)-Lactaldehyde (R02262, EC 4.1.2.17). Catalysed by L-fuculose-phosphate aldolase: KJJ24_08635.

This pathway is Fructose and mannose metabolism - Synechococcus sp. LA31.
KEGG pathway synl00051
Class: Metabolism > Carbohydrate metabolism

[Modules complete in this genome]
  GDP-L-Fuc biosynthesis, GDP-Man => GDP-L-Fuc (M01016)
